Path2Models BMID000000142505: Ubiquinone and other terpenoid-quinone biosynthesis
Organism: Brachyspira pilosicoli WesB
3 reactions and 3 genes.
The model assigns no subsystems; reactions are grouped by the KEGG pathway of their KEGG reaction, so a group may be only a fragment of its pathway. Arrows are two-way because the pipeline did not curate directions.

- 2-oxoglutarate + L-tyrosine zwitterion <-> 3-(4-hydroxyphenyl)pyruvate + L-glutamate in the intracellular. L-tyrosine:2-oxoglutarate aminotransferase (EC 2.6.1.1, 2.6.1.5, 2.6.1.57, 2.6.1.9), encoded by WESB_1083 or WESB_1874.
- H2O + NADP(+) + 2-Polyprenyl-6-hydroxyphenol <-> H(+) + dioxygen + 2-Polyprenylphenol + NADPH in the intracellular. 2-polyprenylphenol,NADPH:oxygen oxidoreductase (6-hydroxylating), encoded by WESB_1159.
- 3-(all-trans-octaprenyl)benzene-1,2-diol + H2O + NADP(+) <-> H(+) + 2-octaprenylphenol + dioxygen + NADPH in the intracellular. R04987 (EC 1.14.13.-), encoded by WESB_1159.

Genes: WESB_1083, WESB_1874, WESB_1159